One subsystem of Renz2020 - GEM of Human alveolar macrophage with SARS-CoV-2 (MSBIDynamics/HMPV-Host-VBOF), a genome-scale metabolic model of an organism or community that the file does not name: 7 reactions.
The model file names no subsystems; reactions are grouped by the subsystem or pathway that their identifiers have in BiGG, VMH, KEGG or MetaCyc, so a group may be only a fragment of its pathway.

reaction | equation | compartment | EC | gene rule | PMID
Glutamine-fructose-6-phosphate transaminase | D-Fructose 6-phosphate + gln-L -> D-Glucosamine 6-phosphate + glu-L | cytoplasm | 2.6.1.16 | - | -
Mannose-1-phosphate guanylyltransferase (GDP) | GDP + H+ + D-Mannose 1-phosphate -> GDP-D-mannose + Phosphate | cytoplasm | 2.7.7.22 | - | -
GDP-D-mannose dehydratase | GDP-D-mannose -> GDP-4-dehydro-6-deoxy-D-mannose + H2O | cytoplasm | 4.2.1.47 | - | -
Myo-inositol 1-phosphatase | H2O + mi1p-D -> Myo-Inositol + Phosphate | cytoplasm | 3.1.3.25 | - | -
DTDPglucose 4,6-dehydratase | DTDPglucose -> DTDP-4-dehydro-6-deoxy-D-glucose + H2O | cytoplasm | 4.2.1.46 | - | -
UDP-N-acetylglucosamine diphosphorylase | N-Acetyl-D-glucosamine 1-phosphate + H+ + UTP -> Diphosphate + UDP-N-acetyl-D-glucosamine | cytoplasm | 2.7.7.23 | - | -
UDPglucose 6-dehydrogenase | H2O + 2 Nicotinamide adenine dinucleotide + UDPglucose -> 3 H+ + 2 Nicotinamide adenine dinucleotide - reduced + UDP-D-glucuronate | cytoplasm | 1.1.1.22 | - | -

Subsystem: Cell Envelope Biosynthesis